# Propanoate metabolism - Escherichia coli W
KEGG pathway elw00640
Organism: Escherichia coli W (Prokaryotes > Bacteria > Enterobacteria > Escherichia)
The steps and any description are KEGG's general ones. This genome's genes are matched to them by orthology.
Class: Metabolism > Carbohydrate metabolism

Reactions:
- Propenoyl-CoA <=> 3-Hydroxypropionyl-CoA. 3-Hydroxypropionyl-CoA <=> Propenoyl-CoA + H2O (R03045, EC 4.2.1.17). Catalysed by enoyl-CoA hydratase: paaA (ECW_m1527); 3-hydroxyacyl-CoA dehydrogenase / enoyl-CoA hydratase / 3-hydroxybutyryl-CoA epimerase: fadJ (ECW_m2529); 3-hydroxyacyl-CoA dehydrogenase / enoyl-CoA hydratase / 3-hydroxybutyryl-CoA epimerase / enoyl-CoA isomerase: fadB (ECW_m4146).
- (R)-Methylmalonyl-CoA <=> Succinyl-CoA (R00833, EC 5.4.99.2). Catalysed by methylmalonyl-CoA mutase: scpA (ECW_m3172).
- Oxaloacetate + Propanoyl-CoA <=> 2-Methylcitrate. 2-Methylcitrate + CoA <=> Propanoyl-CoA + Oxaloacetate + H2O (R00931, EC 2.3.3.5). Catalysed by 2-methylcitrate synthase: prpC (ECW_m0411).
- 2-Methylcitrate => (Z)-But-2-ene-1,2,3-tricarboxylate. 2-Methylcitrate <=> (Z)-But-2-ene-1,2,3-tricarboxylate + H2O (R04424, EC 4.2.1.79). Catalysed by 2-methylcitrate dehydratase: prpD (ECW_m0412).
- (Z)-But-2-ene-1,2,3-tricarboxylate <=> (2S,3R)-3-Hydroxybutane-1,2,3-tricarboxylate. (2S,3R)-3-Hydroxybutane-1,2,3-tricarboxylate <=> (Z)-But-2-ene-1,2,3-tricarboxylate + H2O (R04425, EC 4.2.1.99). Catalysed by aconitate hydratase 2 / 2-methylisocitrate dehydratase: acnB (ECW_m0115).
- (2S,3R)-3-Hydroxybutane-1,2,3-tricarboxylate <=> Succinate. (2S,3R)-3-Hydroxybutane-1,2,3-tricarboxylate <=> Pyruvate + Succinate (R00409, EC 4.1.3.30). Catalysed by methylisocitrate lyase: prpB (ECW_m0410).
- Propanoyl-CoA <=> Propionyladenylate. Propionyladenylate + CoA <=> AMP + Propanoyl-CoA (R00926, EC 6.2.1.1, 6.2.1.17). Catalysed by acetyl-CoA synthetase: acs (ECW_m4435); propionyl-CoA synthetase: prpE (ECW_m0413).
- Propionyladenylate <=> Propanoate. ATP + Propanoate <=> Diphosphate + Propionyladenylate (R01354, EC 6.2.1.1, 6.2.1.17). Catalysed by acetyl-CoA synthetase: acs; propionyl-CoA synthetase: prpE.
- Propanoyl phosphate <=> Propanoyl-CoA. Propanoyl-CoA + Orthophosphate <=> Propanoyl phosphate + CoA (R00921, EC 2.3.1.8). Catalysed by phosphate acetyltransferase: pta (ECW_m2486).
- Propanoyl-CoA => Succinyl-CoA. Propanoyl-CoA + Succinate <=> Succinyl-CoA + Propanoate (R11773, EC 2.8.3.27). Catalysed by propionyl-CoA:succinyl-CoA transferase: scpC (ECW_m3175).
- 2-Oxobutanoate <=> Propanoyl-CoA. 2-Oxobutanoate + CoA <=> Propanoyl-CoA + Formate (R06987, EC 2.3.1.54). Catalysed by formate C-acetyltransferase: pflB (ECW_m1013), tdcE (ECW_m3383).
- Enzyme N6-(dihydrolipoyl)lysine => Enzyme N6-(lipoyl)lysine. Enzyme N6-(dihydrolipoyl)lysine + NAD+ <=> Enzyme N6-(lipoyl)lysine + NADH + H+ (R07618, EC 1.8.1.4). Catalysed by dihydrolipoyl dehydrogenase: lpd (ECW_m0113).
- Propanoate <=> Propanoyl phosphate. ATP + Propanoate <=> ADP + Propanoyl phosphate (R01353, EC 2.7.2.1, 2.7.2.15). Catalysed by acetate kinase: ackA (ECW_m2485); propionate kinase: tdcD (ECW_m3384).
- Propenoyl-CoA => Propanoyl-CoA. Propanoyl-CoA + NADP+ <=> Propenoyl-CoA + NADPH + H+ (R00919, EC 1.3.1.-). Catalysed by acrylyl-CoA reductase (NADPH): yhdH (ECW_m3519).
- beta-Alanine <=> 3-Oxopropanoate. beta-Alanine + 2-Oxoglutarate <=> 3-Oxopropanoate + L-Glutamate (R00908, EC 2.6.1.19). Catalysed by 4-aminobutyrate aminotransferase: puuE (ECW_m1398); 4-aminobutyrate aminotransferase / (S)-3-amino-2-methylpropionate transaminase / 5-aminovalerate transaminase: gabT (ECW_m2859).
- Acetyl-CoA => Malonyl-CoA. ATP + Acetyl-CoA + HCO3- <=> ADP + Orthophosphate + Malonyl-CoA (R00742, EC 6.4.1.2). Catalysed by acetyl-CoA carboxylase, biotin carboxylase subunit: accC (ECW_m3522); acetyl-CoA carboxylase carboxyl transferase subunit alpha: accA (ECW_m0181); acetyl-CoA carboxylase carboxyl transferase subunit beta: accD (ECW_m2505); acetyl-CoA carboxylase biotin carboxyl carrier protein: accB (ECW_m3521).
- (S)-Methylmalonyl-CoA => Propanoyl-CoA. (S)-Methylmalonyl-CoA <=> Propanoyl-CoA + CO2 (R00923, EC 4.1.1.-). Catalysed by methylmalonyl-CoA decarboxylase: scpB (ECW_m3174).
- Succinate <=> Succinyl-CoA. ATP + Succinate + CoA <=> ADP + Orthophosphate + Succinyl-CoA (R00405, EC 6.2.1.5). Catalysed by succinyl-CoA synthetase alpha subunit: sucD (ECW_m0783); succinyl-CoA synthetase beta subunit: sucC (ECW_m0782).
- Glycerone phosphate => Methylglyoxal. Glycerone phosphate <=> Methylglyoxal + Orthophosphate (R01016, EC 4.2.3.3). Catalysed by methylglyoxal synthase: mgsA (ECW_m1073).
- Methylglyoxal => Hydroxyacetone. Methylglyoxal + NADPH + H+ <=> Hydroxyacetone + NADP+ (R02528, EC 1.1.1.-). Catalysed by NADP-dependent alcohol dehydrogenase: yqhD (ECW_m3282).
- Hydroxyacetone => Propane-1,2-diol. Propane-1,2-diol + NAD+ <=> Hydroxyacetone + NADH + H+ (R10717, EC 1.1.1.6). Catalysed by glycerol dehydrogenase: gldA (ECW_m4302).
- Propane-1,2-diol <=> (S)-Lactaldehyde. Propane-1,2-diol + NAD+ <=> (S)-Lactaldehyde + NADH + H+ (R02257, EC 1.1.1.77). Catalysed by lactaldehyde reductase: fucO (ECW_m3009).
- Methylglyoxal => Hydroxyacetone. Methylglyoxal + NADH + H+ <=> Hydroxyacetone + NAD+ (R10718, EC 1.1.1.-). Catalysed by methylglyoxal reductase: ydjG (ECW_m1940).
- (S)-Lactaldehyde <=> Methylglyoxal. (S)-Lactaldehyde + NAD+ <=> Methylglyoxal + NADH + H+ (R10715, EC 1.1.1.6). Catalysed by glycerol dehydrogenase: gldA.

Modules complete in this genome:
- Methylcitrate cycle (M00982)
